One subsystem of Lactobacillus agilis strain UMNLA2 (Tjmoutinho/Lactobacillus), a genome-scale metabolic model of Ligilactobacillus agilis: 9 reactions and 10 genes.
The model file names no subsystems; reactions are grouped by the subsystem or pathway that their identifiers have in BiGG, VMH, KEGG or MetaCyc, so a group may be only a fragment of its pathway.

1. ethanolamine ammonia-lyase (acetaldehyde-forming), EC 4.3.1.7
   Aminoethanol => NH3 + Acetaldehyde  (cytosol)
   Genes: 1601_._15_._peg_._813

2. sn-Glycerol-3-phosphate:oxygen 2-oxidoreductase, EC 1.1.3.21
   O2 + Glycerol-3-phosphate => H2O2 + Glycerone-phosphate  (cytosol)
   Genes: 1601_._15_._peg_._1405

3. sn-Glycerol-3-phosphate:NADP+ 2-oxidoreductase, EC 1.1.1.94
   NADP + Glycerol-3-phosphate <=> NADPH + H+ + Glycerone-phosphate  (cytosol)
   Genes: 1601_._15_._peg_._1321 or 1601_._15_._peg_._1321

4. sn-Glycerol-3-phosphate:NAD+ 2-oxidoreductase, EC 1.1.1.8, 1.1.1.94
   NAD + Glycerol-3-phosphate <=> NADH + H+ + Glycerone-phosphate  (cytosol)
   Genes: 1601_._15_._peg_._1321 or 1601_._15_._peg_._1321

5. Acyl-CoA:glycerone-phosphate O-acyltransferase, EC 2.3.1.42
   Glycerone-phosphate + Acyl-CoA <=> CoA + Acylglycerone phosphate  (cytosol)
   Genes: 1601_._15_._peg_._300 or 1601_._15_._peg_._68

6. sn-Glycerol-3-phosphate:(acceptor) 2-oxidoreductase, EC 1.1.5.3, 1.1.99.5
   FAD + H+ + Glycerol-3-phosphate <=> Glycerone-phosphate + FADH2  (cytosol)
   Genes: 1601_._15_._peg_._641

7. CTP:ethanolamine-phosphate cytidylyltransferase, EC 2.7.7.14
   CTP + Phosphoethanolamine <=> PPi + CDPethanolamine  (cytosol)
   Genes: 1601_._15_._peg_._345

8. ATP:choline phosphotransferase, EC 2.7.1.32
   ATP + Choline <=> ADP + H+ + Phosphocholine  (cytosol)
   Genes: 1601_._15_._peg_._1646

9. CTP:sn-glycerol-3-phosphate cytidylyltransferase, EC 2.7.7.39
   CTP + Glycerol-3-phosphate <=> PPi + CDPglycerol  (cytosol)
   Genes: 1601_._15_._peg_._1320 or 1601_._15_._peg_._969

Subsystem: Glycerophospholipid metabolism